One subsystem of E. coli iJR904 (bioasp/meneco-pp), a genome-scale metabolic model of an organism or community that the file does not name: 53 reactions.
The model file names no subsystems; reactions are grouped by the subsystem or pathway that their identifiers have in BiGG, VMH, KEGG or MetaCyc, so a group may be only a fragment of its pathway.

1. D-alanine-D-alanine ligase (reversible), EC 6.3.2.4
   2 ala-D + ATP C10H12N5O13P3 <=> ADP C10H12N5O10P2 + H+ + D-Alanyl-D-alanine + Phosphate  (cytosol)

2. UDP-N-acetylmuramoyl-L-alanyl-D-glutamyl-meso-2,6-diaminopimeloyl-D-alanyl-D-alanine synthetase, EC 6.3.2.10
   D-Alanyl-D-alanine + ATP C10H12N5O13P3 + UDP-N-acetylmuramoyl-L-alanyl-D-gamma-glutamyl-meso-2,6-diaminopimelate => ADP C10H12N5O10P2 + H+ + Phosphate + UDP-N-acetylmuramoyl-L-alanyl-D-glutamyl-meso-2,6-diaminopimeloyl-D-alanyl-D-alanine  (cytosol)

3. Phospho-N-acetylmuramoyl-pentapeptide-transferase (meso-2,6-diaminopimelate), EC 2.7.8.13
   Undecaprenyl phosphate + UDP-N-acetylmuramoyl-L-alanyl-D-glutamyl-meso-2,6-diaminopimeloyl-D-alanyl-D-alanine => Undecaprenyl-diphospho-N-acetylmuramoyl-L-alanyl-D-glutamyl-meso-2,6-diaminopimeloyl-D-alanyl-D-alanine + UMP C9H11N2O9P  (cytosol)

4. UDP-N-acetylglucosamine-N-acetylmuramyl-(pentapeptide)pyrophosphoryl-undecaprenol N-acetylglucosamine transferase, EC 2.4.1.227
   UDP-N-acetyl-D-glucosamine + Undecaprenyl-diphospho-N-acetylmuramoyl-L-alanyl-D-glutamyl-meso-2,6-diaminopimeloyl-D-alanyl-D-alanine => H+ + Undecaprenyl-diphospho-N-acetylmuramoyl-(N-acetylglucosamine)-L-ala-D-glu-meso-2,6-diaminopimeloyl-D-ala-D-ala + UDP C9H11N2O12P2  (cytosol)

5. Ethanolamine ammonia-lyase, EC 4.3.1.7
   Ethanolamine => Ammonium + Acetaldehyde  (cytosol)

6. Glucosamine-1-phosphate N-acetyltransferase, EC 2.3.1.157, 2.3.1.4
   Acetyl-CoA + D-Glucosamine 1-phosphate => H+ + N-Acetyl-D-glucosamine 1-phosphate + CoA  (cytosol)

7. UDP-N-acetylglucosamine diphosphorylase, EC 2.7.7.23
   N-Acetyl-D-glucosamine 1-phosphate + H+ + UTP C9H11N2O15P3 => UDP-N-acetyl-D-glucosamine + Diphosphate  (cytosol)

8. UDP-N-acetylglucosamine:undecaprenylphosphate N-acetylglucosamine -1-phosphate transferase
   UDP-N-acetyl-D-glucosamine + Undecaprenyl phosphate => Undecaprenyl diphospho N-acetyl-glucosamine + UMP C9H11N2O9P  (cytosol)

9. UDP-N-acetyl-D-mannosaminuronic acid transferase, EC 2.4.1.180
   UDP-N-acetyl-D-mannosaminouronate + Undecaprenyl diphospho N-acetyl-glucosamine => H+ + Undecaprenyl-diphospho-N-acetylglucosamine-N-acetylmannosaminuronate + UDP C9H11N2O12P2  (cytosol)

10. DTDP-N-4-acetamido-4,6-dideoxy-D-galactose transferase, EC 2.4.1.325
   DTDP-4-acetamido-4,6-dideoxy-D-galactose + Undecaprenyl-diphospho-N-acetylglucosamine-N-acetylmannosaminuronate => H+ + DTDP C10H13N2O11P2 + Undecaprenyl-diphospho N-acetylglucosamine-N-acetylmannosaminuronate-N-acetamido-4,6-dideoxy-D-galactose  (cytosol)

11. ECA polymerization (Ecoli)
   Undecaprenyl-diphospho N-acetylglucosamine-N-acetylmannosaminuronate-N-acetamido-4,6-dideoxy-D-galactose => H+ + Enterobacterial common antigen polysaccharide (Ecoli) + Undecaprenyl diphosphate  (cytosol)

12. Undecaprenyl-diphosphatase
   H2O + Undecaprenyl diphosphate => H+ + Undecaprenyl phosphate + Phosphate  (cytosol)

13. UDP-N-acetylglucosamine 1-carboxyvinyltransferase, EC 2.5.1.7
   Phosphoenolpyruvate + UDP-N-acetyl-D-glucosamine => UDP-N-acetyl-3-O-(1-carboxyvinyl)-D-glucosamine + Phosphate  (cytosol)

14. UDP-N-acetylenolpyruvoylglucosamine reductase, EC 1.3.1.98
   H+ + NADPH + UDP-N-acetyl-3-O-(1-carboxyvinyl)-D-glucosamine => NADP+ + UDP-N-acetylmuramate  (cytosol)

15. UDP-N-acetylmuramoyl-L-alanine synthetase, EC 6.3.2.8
   ala-L + ATP C10H12N5O13P3 + UDP-N-acetylmuramate => ADP C10H12N5O10P2 + H+ + Phosphate + UDP-N-acetylmuramoyl-L-alanine  (cytosol)

16. UDP-N-acetylmuramoyl-L-alanyl-D-glutamate synthetase, EC 6.3.2.9
   ATP C10H12N5O13P3 + glu-D + UDP-N-acetylmuramoyl-L-alanine => UDP-N-acetylmuramoyl-L-alanyl-D-glutamate + ADP C10H12N5O10P2 + H+ + Phosphate  (cytosol)

17. UDP-N-acetylmuramoyl-L-alanyl-D-glutamyl-meso-2,6-diaminopimelate synthetase, EC 6.3.2.13
   Meso-2,6-Diaminoheptanedioate + ATP C10H12N5O13P3 + UDP-N-acetylmuramoyl-L-alanyl-D-glutamate => ADP C10H12N5O10P2 + H+ + UDP-N-acetylmuramoyl-L-alanyl-D-gamma-glutamyl-meso-2,6-diaminopimelate + Phosphate  (cytosol)

18. Glucose-1-phosphate thymidylyltransferase, EC 2.7.7.24
   DTTP C10H13N2O14P3 + D-Glucose 1-phosphate + H+ => DTDPglucose + Diphosphate  (cytosol)

19. DTDPglucose 4,6-dehydratase, EC 4.2.1.46
   DTDPglucose => H2O + DTDP-4-dehydro-6-deoxy-D-glucose  (cytosol)

20. DTDP-4-amino-4,6-dideoxy-D-glucose transaminase, EC 2.6.1.59
   DTDP-4-dehydro-6-deoxy-D-glucose + glu-L => 2-Oxoglutarate + DTDP-4-amino-4,6-dideoxy-D-galactose  (cytosol)

21. DTDP-4-amino-4,6-dideoxy-D-glucose acetyltransferase, EC 2.3.1.210
   Acetyl-CoA + DTDP-4-amino-4,6-dideoxy-D-galactose => H+ + CoA + DTDP-4-acetamido-4,6-dideoxy-D-galactose  (cytosol)

22. DTDP-4-dehydrorhamnose 3,5-epimerase, EC 5.1.3.13
   DTDP-4-dehydro-6-deoxy-D-glucose => DTDP-4-dehydro-6-deoxy-L-mannose  (cytosol)

23. DTDP-4-dehydrorhamnose reductase, EC 1.1.1.133
   DTDP-4-dehydro-6-deoxy-L-mannose + H+ + NADPH => NADP+ + DTDP-L-rhamnose  (cytosol)

24. UTP-glucose-1-phosphate uridylyltransferase (irreversible), EC 2.7.7.64, 2.7.7.9
   D-Glucose 1-phosphate + H+ + UTP C9H11N2O15P3 => UDPglucose + Diphosphate  (cytosol)

25. Lipopolysaccharide synthesis (Ecoli)
   3 adphep-LD + 2 CDPethanolamine C11H19N4O11P2 + 3 CMP-3-deoxy-D-manno-octulosonate + KDO(2)-lipid (A) + 2 UDPglucose => 3 ADP C10H12N5O10P2 + Lipopolysaccharide (Ecoli) + 10 H+ + 2 CDP C9H12N3O11P2 + 3 CMP C9H12N3O8P + 2 UDP C9H11N2O12P2  (cytosol)

26. Ethanolamine phosphotransferase, EC 2.7.8.1
   CMP C9H12N3O8P + H+ + 0.02 Phosphatidylethanolamine (ecoli) <=> 0.02 1,2-Diacylglycerol (E.coli) + CDPethanolamine C11H19N4O11P2  (cytosol)

27. Diacylglycerol kinase
   0.02 1,2-Diacylglycerol (E.coli) + ATP C10H12N5O13P3 => ADP C10H12N5O10P2 + 0.02 Phosphatidate (E.coli) + H+  (cytosol)

28. Phosphatidate phosphatase
   H2O + 0.02 Phosphatidate (E.coli) => 0.02 1,2-Diacylglycerol (E.coli) + Phosphate  (cytosol)

29. UDPglucose 6-dehydrogenase, EC 1.1.1.22
   H2O + 2 NAD+ + UDPglucose => 3 H+ + UDP-D-glucuronate + 2 NADH  (cytosol)

30. Glutamine-fructose-6-phosphate transaminase, EC 2.6.1.16
   D-Fructose 6-phosphate + gln-L => glu-L + D-Glucosamine 6-phosphate  (cytosol)

31. Phosphoglucosamine mutase, EC 5.4.2.10
   D-Glucosamine 1-phosphate <=> D-Glucosamine 6-phosphate  (cytosol)

32. Glutamate racemase, EC 5.1.1.3
   glu-D <=> glu-L  (cytosol)

33. Mannose-1-phosphate guanylyltransferase (GDP), EC 2.7.7.22
   GDP C10H12N5O11P2 + H+ + D-Mannose 1-phosphate => Phosphate + GDP-D-mannose  (cytosol)

34. GDP-D-mannose dehydratase, EC 4.2.1.47
   GDP-D-mannose => GDP-4-dehydro-6-deoxy-D-mannose + H2O  (cytosol)

35. GDP-4-dehydro-6-deoxy-D-mannose epimerase, EC 5
   GDP-4-dehydro-6-deoxy-D-mannose => GDP-4-oxo-L-fucose  (cytosol)

36. GDP-4-oxo-L-fucose reductase, EC 1.1.1.271
   GDP-4-oxo-L-fucose + H+ + NADPH => NADP+ + GDP-L-fucose  (cytosol)

37. Myo-inositol 1-phosphatase, EC 3.1.3.25
   H2O + mi1p-D => Myo-Inositol + Phosphate  (cytosol)

38. Phospholipase A (phosphatidylglycerol)
   H2O + 0.02 Phosphatidylglycerol (Ecoli) => H+ + 0.02 Acyl-glycerophosphoglycerol (E.coli) + 0.07 Hexadecenoate (n-C16:1) + 0.02 Tetradecanoate (n-C14:0) + 0.5 Octadecenoate (n-C18:1) + 0.36 Hexadecanoate (n-C16:0) + 0.05 Tetradecenoate (n-C14:1)  (cytosol)

39. Lysophospholipase L (acyl-glycerophosphoglycerol)
   0.02 Acyl-glycerophosphoglycerol (E.coli) + H2O => H+ + 0.07 Hexadecenoate (n-C16:1) + Glycerophosphoglycerol + 0.02 Tetradecanoate (n-C14:0) + 0.5 Octadecenoate (n-C18:1) + 0.36 Hexadecanoate (n-C16:0) + 0.05 Tetradecenoate (n-C14:1)  (cytosol)

40. Acyl-[acyl-carrier-protein] synthetase  (n-C16:0), EC 6.2.1.20
   ACP + ATP C10H12N5O13P3 + Hexadecanoate (n-C16:0) => Palmitoyl-ACP (n-C16:0ACP) + Diphosphate + AMP C10H12N5O7P  (cytosol)

41. Acyl-[acyl-carrier-protein] synthetase  (n-C16:1)
   ACP + ATP C10H12N5O13P3 + Hexadecenoate (n-C16:1) => Cis-hexadec-9-enoyl-[acyl-carrier protein] (n-C16:1) + Diphosphate + AMP C10H12N5O7P  (cytosol)

42. Acyl-[acyl-carrier-protein] synthetase  (n-C18:1)
   ACP + ATP C10H12N5O13P3 + Octadecenoate (n-C18:1) => Cis-octadec-11-enoyl-[acyl-carrier protein] (n-C18:1) + Diphosphate + AMP C10H12N5O7P  (cytosol)

43. Acyl-[acyl-carrier-protein] synthetase (n-C14:0), EC 6.2.1.20
   ACP + ATP C10H12N5O13P3 + Tetradecanoate (n-C14:0) => Diphosphate + Myristoyl-ACP (n-C14:0ACP) + AMP C10H12N5O7P  (cytosol)

44. Acyl-[acyl-carrier-protein] synthetase  (n-C14:1), EC 6.2.1.20
   ACP + ATP C10H12N5O13P3 + Tetradecenoate (n-C14:1) => Cis-tetradec-7-enoyl-[acyl-carrier protein] (n-C14:1) + Diphosphate + AMP C10H12N5O7P  (cytosol)

45. Lysophospholipase L (acyl transfer to phosphatidylglycerol)
   0.02 Acyl-glycerophosphoglycerol (E.coli) + 0.02 Phosphatidylglycerol (Ecoli) => Glycerophosphoglycerol + 0.02 Acyl phosphatidylglycerol (E.coli)  (cytosol)

46. Phosphlipase A (phosphatidylethanolamine)
   H2O + 0.02 Phosphatidylethanolamine (ecoli) => H+ + 0.07 Hexadecenoate (n-C16:1) + 0.02 Tetradecanoate (n-C14:0) + 0.5 Octadecenoate (n-C18:1) + 0.36 Hexadecanoate (n-C16:0) + 0.02 Acyl-glycerophosphoethanolamine (E.coli) + 0.05 Tetradecenoate (n-C14:1)  (cytosol)

47. Lysophospholipase L (acyl-glycerophosphoethanolamine)
   0.02 Acyl-glycerophosphoethanolamine (E.coli) + H2O => Sn-Glycero-3-phosphoethanolamine + H+ + 0.07 Hexadecenoate (n-C16:1) + 0.02 Tetradecanoate (n-C14:0) + 0.5 Octadecenoate (n-C18:1) + 0.36 Hexadecanoate (n-C16:0) + 0.05 Tetradecenoate (n-C14:1)  (cytosol)

48. Lysophospholipase L (acyl transfer to phosphatidylglycerol)
   0.02 Acyl-glycerophosphoethanolamine (E.coli) + 0.02 Phosphatidylglycerol (Ecoli) => Sn-Glycero-3-phosphoethanolamine + 0.02 Acyl phosphatidylglycerol (E.coli)  (cytosol)

49. Phospholipase A (phosphatidylcholine)
   H2O + 0.02 Phosphatidylcholine (E.coli) => 0.02 Acyl-glycerophosphocholine + H+ + 0.07 Hexadecenoate (n-C16:1) + 0.02 Tetradecanoate (n-C14:0) + 0.5 Octadecenoate (n-C18:1) + 0.36 Hexadecanoate (n-C16:0) + 0.05 Tetradecenoate (n-C14:1)  (cytosol)

50. Lysophospholipase L (acyl-glycerophosphocholine)
   0.02 Acyl-glycerophosphocholine + H2O => Sn-Glycero-3-phosphocholine + H+ + 0.07 Hexadecenoate (n-C16:1) + 0.02 Tetradecanoate (n-C14:0) + 0.5 Octadecenoate (n-C18:1) + 0.36 Hexadecanoate (n-C16:0) + 0.05 Tetradecenoate (n-C14:1)  (cytosol)

51. Lysophospholipase L (acyl transfer to phosphatidylglycerol)
   0.02 Acyl-glycerophosphocholine + 0.02 Phosphatidylglycerol (Ecoli) => Sn-Glycero-3-phosphocholine + 0.02 Acyl phosphatidylglycerol (E.coli)  (cytosol)

52. UDP-N-acetyl-D-mannosamine oxidoreductase, EC 1.1.1.336
   H2O + 2 NAD+ + UDP-N-acetyl-D-mannosamine => 3 H+ + UDP-N-acetyl-D-mannosaminouronate + 2 NADH  (cytosol)

53. UDPgalactopyranose mutase, EC 5.4.99.9
   UDPgalactose => UDP-D-galacto-1,4-furanose  (cytosol)

Subsystem: Cell Envelope Biosynthesis